# Metabolic pathways - Actinomycetospora sp. NBC_00405 (part 8 of 9)
KEGG pathway acty01100
Organism: Actinomycetospora sp. NBC_00405 (Prokaryotes > Bacteria > Actinomycetota > Actinomycetospora)
Derived from the reference map by orthology, which does not show that the pathway is active here.

Further reactions
* alpha,alpha'-Trehalose 6-phosphate <=> alpha,alpha-Trehalose. alpha,alpha'-Trehalose 6-phosphate + H2O <=> alpha,alpha-Trehalose + Orthophosphate (R02778, EC 3.1.3.12). Catalysed by trehalose 6-phosphate phosphatase: otsB (OG774_08700).
* Cellulose <=> Cellodextrin. Cellulose + H2O <=> Cellulose + Cellodextrin (R11307, EC 3.2.1.4). Catalysed by endoglucanase: OG774_20935.
* Cellodextrin <=> Cellobiose (R11308, EC 3.2.1.4). Catalysed by endoglucanase: OG774_20935.
* D-Glucuronolactone <=> D-Glucarate. D-Glucuronolactone + NAD+ + 2 H2O <=> D-Glucarate + NADH + H+ (R02957, EC 1.2.1.3). Catalysed by aldehyde dehydrogenase (NAD+): OG774_00100, OG774_13815.
* L-Xylulose <=> L-Xylulose 1-phosphate. ATP + L-Xylulose <=> ADP + L-Xylulose 1-phosphate (R01902, EC 2.7.1.5). Catalysed by rhamnulokinase: OG774_17680.
* O-Succinyl-L-homoserine <=> 2-Oxobutanoate. O-Succinyl-L-homoserine + H2O <=> 2-Oxobutanoate + Succinate + Ammonia (R00999, EC 2.5.1.48). Catalysed by cystathionine gamma-synthase: OG774_26725.
* O-Succinyl-L-homoserine <=> L-Homocysteine. O-Succinyl-L-homoserine + Hydrogen sulfide <=> L-Homocysteine + Succinate (R01288, EC 2.5.1.48). Catalysed by cystathionine gamma-synthase: OG774_26725.
* Toluate <=> cis-1,2-Dihydroxy-4-methylcyclohexa-3,5-diene-1-carboxylate. Toluate + Oxygen + NADPH + H+ <=> cis-1,2-Dihydroxy-4-methylcyclohexa-3,5-diene-1-carboxylate + NADP+ (R05291, EC 1.14.12.-). Catalysed by benzoate/toluate 1,2-dioxygenase subunit alpha: benA.
* cis-1,2-Dihydroxy-4-methylcyclohexa-3,5-diene-1-carboxylate <=> 4-Methylcatechol. cis-1,2-Dihydroxy-4-methylcyclohexa-3,5-diene-1-carboxylate + NADP+ <=> 4-Methylcatechol + CO2 + NADPH + H+ (R05293, EC 1.3.1.67). Catalysed by dihydroxycyclohexadiene carboxylate dehydrogenase: OG774_03995.
* Indolepyruvate <=> Indole-3-acetaldehyde. Indolepyruvate <=> Indole-3-acetaldehyde + CO2 (R01974, EC 4.1.1.74). Catalysed by indolepyruvate decarboxylase: OG774_28575.
* Indole-3-acetaldehyde <=> Indole-3-acetate. Indole-3-acetaldehyde + NAD+ + H2O <=> Indole-3-acetate + NADH + H+ (R02678, EC 1.2.1.3). Catalysed by aldehyde dehydrogenase (NAD+): OG774_00100, OG774_13815.
* (Indol-3-yl)acetamide <=> Indole-3-acetate. (Indol-3-yl)acetamide + H2O <=> Indole-3-acetate + Ammonia (R03096, EC 3.5.1.4). Catalysed by amidase: OG774_00070, OG774_08370, OG774_18155, OG774_19365, OG774_20325.
* (Indol-3-yl)acetamide <=> 3-Indoleacetonitrile. (Indol-3-yl)acetamide <=> 3-Indoleacetonitrile + H2O (R04020, EC 4.2.1.84). Catalysed by nitrile hydratase subunit alpha: nthA (OG774_02225), OG774_02250, nthA (OG774_20335); nitrile hydratase subunit beta: nthB (OG774_02220), nthB (OG774_20330).
* Phenylacetyl-CoA <=> Phenylacetic acid. Phenylacetyl-CoA + H2O <=> Phenylacetic acid + CoA (R09840, EC 3.1.2.-). Catalysed by acyl-CoA thioesterase: paaI (OG774_18065).
* 3-Oxoadipate <=> 2-Maleylacetate. 3-Oxoadipate + NAD+ <=> 2-Maleylacetate + NADH + H+ (R02988, EC 1.3.1.32). Catalysed by maleylacetate reductase: OG774_24990.
* 3-Oxoadipate <=> 2-Maleylacetate. 3-Oxoadipate + NADP+ <=> 2-Maleylacetate + NADPH + H+ (R02989, EC 1.3.1.32). Catalysed by maleylacetate reductase: OG774_24990.
* L-Formylkynurenine <=> Formylanthranilate. L-Formylkynurenine + H2O <=> Formylanthranilate + L-Alanine (R03936, EC 3.7.1.3). Catalysed by kynureninase: OG774_09720.
* Anthranilate <=> L-Kynurenine. L-Kynurenine + H2O <=> Anthranilate + L-Alanine (R00987, EC 3.7.1.3). Catalysed by kynureninase: OG774_09720.
* Anthranilate <=> 3-Hydroxyanthranilate. Anthranilate + FADH2 + Oxygen <=> 3-Hydroxyanthranilate + FAD + H2O (R09517, EC 1.14.14.8). Catalysed by FAD reductase [NAD(P)H]: OG774_22995.
* 3-Hydroxyanthranilate <=> Cinnavalininate. 2 3-Hydroxyanthranilate + 4 Oxygen <=> Cinnavalininate + 2 Superoxide + 2 Hydrogen peroxide + 2 H+ (R02670, EC 1.11.1.21, 1.11.1.6). Catalysed by catalase: OG774_18700; catalase-peroxidase: katG.
* Nicotinate D-ribonucleotide <=> Nicotinate. Nicotinate D-ribonucleotide + Diphosphate + ADP + Orthophosphate <=> Nicotinate + 5-Phospho-alpha-D-ribose 1-diphosphate + ATP + H2O + H+ (R01724, EC 6.3.4.21). Catalysed by nicotinate phosphoribosyltransferase: OG774_27770.
* Nicotinate <=> Nicotinamide. Nicotinamide + H2O <=> Nicotinate + Ammonia (R01268, EC 3.5.1.19). Catalysed by nicotinamidase/pyrazinamidase: OG774_27765.
* Nicotinate D-ribonucleotide <=> Deamino-NAD+. Deamino-NAD+ + H2O <=> AMP + Nicotinate D-ribonucleotide (R03004, EC 3.6.1.22). Catalysed by NAD+ diphosphatase: nudC (OG774_27530).
* Nicotinate D-ribonucleotide <=> Nicotinate D-ribonucleoside. Nicotinate D-ribonucleotide + H2O <=> Nicotinate D-ribonucleoside + Orthophosphate (R03346, EC 3.1.3.5). Catalysed by 5'-nucleotidase: OG774_16865.
* Nicotinate D-ribonucleoside <=> Nicotinate. Nicotinate D-ribonucleoside + Orthophosphate <=> Nicotinate + alpha-D-Ribose 1-phosphate + H+ (R02295, EC 2.4.2.1). Catalysed by purine-nucleoside phosphorylase: OG774_13055.
* NAD+ <=> NADP+. ATP + NAD+ <=> ADP + NADP+ (R00104, EC 2.7.1.23). Catalysed by NAD+ kinase: OG774_03695.
* NAD+ <=> NADP+. NADPH + NAD+ <=> NADP+ + NADH (R00112, EC 1.6.1.1). Catalysed by NAD(P) transhydrogenase: sthA (OG774_09715).
* NAD+ <=> Nicotinamide. NAD+ + Histone N6-acetyl-L-lysine + H2O <=> Nicotinamide + Histone-L-lysine + O-Acetyl-ADP-ribose + H+ (R10633, EC 2.3.1.286). Catalysed by NAD-dependent protein deacetylase/lipoamidase: OG774_13305.
* NAD+ <=> Nicotinamide. NAD+ + Protein N6-acetyl-L-lysine + H2O <=> Nicotinamide + Protein lysine + O-Acetyl-ADP-ribose + H+ (R10634, EC 2.3.1.286). Catalysed by NAD-dependent protein deacetylase/lipoamidase: OG774_13305.
* NAD+ <=> NADP+. NADPH + NAD+ + H+ <=> NADP+ + NADH + H+ (R13176, EC 7.1.1.1). Catalysed by proton-translocating NAD(P)+ transhydrogenase subunit alpha: OG774_21720; proton-translocating NAD(P)+ transhydrogenase subunit beta: pntB (OG774_21725).
* dGDP <=> dGTP. dGTP + Pyruvate <=> dGDP + Phosphoenolpyruvate (R01858, EC 2.7.1.40). Catalysed by pyruvate kinase: pyk.
* dGDP <=> dGMP. ATP + dGMP <=> ADP + dGDP (R02090, EC 2.7.4.8). Catalysed by guanylate kinase: gmk.
* dCDP <=> dCMP. ATP + dCMP <=> ADP + dCDP (R01665, EC 2.7.4.25). Catalysed by CMP/dCMP kinase: cmk.
* GDP-mannose <=> GDP-D-mannuronate. GDP-mannose + H2O + 2 NAD+ <=> GDP-D-mannuronate + 2 NADH + 2 H+ (R00880, EC 1.1.1.132). Catalysed by GDP-mannose 6-dehydrogenase: OG774_25565.
* L-Alanine <=> Pyruvate. L-Alanine + NAD+ + H2O <=> Pyruvate + Ammonia + NADH + H+ (R00396, EC 1.4.1.1). Catalysed by alanine dehydrogenase: ald (OG774_03740).
* L-Alanine <=> D-Alanine (R00401, EC 5.1.1.1). Catalysed by alanine racemase: alr (OG774_24870).
* (1R,6S)-1,6-Dihydroxycyclohexa-2,4-diene-1-carboxylate <=> Benzoate. Benzoate + NADPH + H+ + Oxygen <=> (1R,6S)-1,6-Dihydroxycyclohexa-2,4-diene-1-carboxylate + NADP+ (R05622, EC 1.14.12.10). Catalysed by benzoate/toluate 1,2-dioxygenase subunit alpha: benA.
* 2,3-Dihydroxytoluene <=> 2-Hydroxy-6-keto-2,4-heptadienoate. 2,3-Dihydroxytoluene + Oxygen <=> 2-Hydroxy-6-keto-2,4-heptadienoate (R04089, EC 1.13.11.2). Catalysed by catechol 2,3-dioxygenase: OG774_08030, OG774_08035.
* Formate <=> CO2. Formate + NAD+ <=> H+ + CO2 + NADH (R00519, EC 1.17.1.9). Catalysed by formate dehydrogenase: OG774_02485; formate dehydrogenase major subunit: OG774_01195, OG774_29720.
* L-Citrulline <=> L-Arginine. L-Arginine + H2O <=> L-Citrulline + Ammonia (R00552, EC 3.5.3.6). Catalysed by arginine deiminase: OG774_19720.
* N(omega)-Hydroxyarginine <=> Nitric oxide. 2 N(omega)-Hydroxyarginine + Reduced flavodoxin + 2 Oxygen <=> 2 L-Citrulline + 2 Nitric oxide + Oxidized flavodoxin + 2 H2O (R11713, EC 1.14.14.47). Catalysed by nitric-oxide synthase, bacterial: OG774_06880, OG774_15505.
* 4-Guanidinobutanamide <=> 4-Guanidinobutanoate. 4-Guanidinobutanamide + H2O <=> 4-Guanidinobutanoate + Ammonia (R03180, EC 3.5.1.4). Catalysed by amidase: OG774_00070, OG774_08370, OG774_18155, OG774_19365, OG774_20325.
* D-Arginine <=> 5-Guanidino-2-oxopentanoate. D-Arginine + H2O + Oxygen <=> 5-Guanidino-2-oxopentanoate + Ammonia + Hydrogen peroxide (R02923, EC 1.4.3.3). Catalysed by D-amino-acid oxidase: OG774_02315.
* L-Arginine <=> N(omega)-Hydroxyarginine. 2 L-Arginine + 2 Reduced flavodoxin + 2 Oxygen <=> 2 N(omega)-Hydroxyarginine + 2 Oxidized flavodoxin + 2 H2O (R11712, EC 1.14.14.47). Catalysed by nitric-oxide synthase, bacterial: OG774_06880, OG774_15505.
* L-Citrulline <=> L-Arginine. 2 L-Arginine + 3 Reduced flavodoxin + 4 Oxygen <=> 2 L-Citrulline + 2 Nitric oxide + 3 Oxidized flavodoxin + 4 H2O (R11711, EC 1.14.14.47). Catalysed by nitric-oxide synthase, bacterial: OG774_06880, OG774_15505.
* Indole <=> L-Tryptophan. L-Serine + Indole <=> L-Tryptophan + H2O (R00674, EC 4.2.1.20). Catalysed by tryptophan synthase alpha chain: trpA; tryptophan synthase beta chain: trpB; tryptophan synthase beta chain: OG774_05725.
* 3-Dehydroshikimate <=> Shikimate. Shikimate + NAD+ <=> 3-Dehydroshikimate + NADH + H+ (R06847, EC 1.1.1.24). Catalysed by quinate/shikimate dehydrogenase (NAD+): OG774_13365, OG774_28610.
* Pyridoxal phosphate <=> Pyridoxamine phosphate. Pyridoxamine phosphate + H2O + Oxygen <=> Pyridoxal phosphate + Ammonia + Hydrogen peroxide (R00277, EC 1.4.3.5). Catalysed by pyridoxamine 5'-phosphate oxidase: pdxH.
* D-Gluconic acid <=> D-Glucono-1,5-lactone. D-Glucono-1,5-lactone + H2O <=> D-Gluconic acid (R01519, EC 3.1.1.17). Catalysed by gluconolactonase: OG774_01025.
* D-Gluconic acid <=> 6-Phospho-D-gluconate. ATP + D-Gluconic acid <=> ADP + 6-Phospho-D-gluconate (R01737, EC 2.7.1.12). Catalysed by gluconokinase: OG774_29730.
* O-Phospho-L-serine <=> L-Cysteine. O-Phospho-L-serine + Hydrogen sulfide <=> L-Cysteine + Orthophosphate (R07274, EC 2.5.1.47). Catalysed by cysteine synthase: OG774_29085.
* Thiamine <=> 5-(2-Hydroxyethyl)-4-methylthiazole + 4-Amino-5-hydroxymethyl-2-methylpyrimidine. Thiamine + H2O <=> 4-Amino-5-hydroxymethyl-2-methylpyrimidine + 5-(2-Hydroxyethyl)-4-methylthiazole + H+ (R02133, EC 3.5.99.2). Catalysed by thiaminase (transcriptional activator TenA): tenA (OG774_02565), OG774_20975.
* 4-Amino-5-aminomethyl-2-methylpyrimidine <=> 4-Amino-5-hydroxymethyl-2-methylpyrimidine. 4-Amino-5-aminomethyl-2-methylpyrimidine + H2O <=> 4-Amino-5-hydroxymethyl-2-methylpyrimidine + Ammonia (R09993, EC 3.5.99.2). Catalysed by thiaminase (transcriptional activator TenA): tenA, OG774_20975.
* 3-[(3aS,4S,7aS)-7a-Methyl-1,5-dioxo-octahydro-1H-inden-4-yl]propanoate <=> 3-[(3aS,4S,7aS)-7a-Methyl-1,5-dioxo-octahydro-1H-inden-4-yl]propanoyl-CoA. ATP + 3-[(3aS,4S,7aS)-7a-Methyl-1,5-dioxo-octahydro-1H-inden-4-yl]propanoate + CoA <=> AMP + Diphosphate + 3-[(3aS,4S,7aS)-7a-Methyl-1,5-dioxo-octahydro-1H-inden-4-yl]propanoyl-CoA (R10769, EC 6.2.1.41). Catalysed by HIP---CoA ligase: OG774_23310.
* dTTP <=> dTMP. dTTP + H2O <=> dTMP + Diphosphate (R11323, EC 3.6.1.-). Catalysed by nucleoside triphosphate pyrophosphatase: OG774_12975.
* Thymidine <=> dTMP. dTMP + H2O <=> Thymidine + Orthophosphate (R01569, EC 3.1.3.5). Catalysed by 5'-nucleotidase: OG774_16865.
* 7,8-Diaminononanoate <=> 8-Amino-7-(carboxyamino)nonanoate. 7,8-Diaminononanoate + CO2 <=> 8-Amino-7-(carboxyamino)nonanoate (R12933, EC 6.3.3.3). Catalysed by dethiobiotin synthetase: bioD.
* 3-Hydroxypimeloyl-CoA <=> 3-Oxopimeloyl-CoA. 3-Hydroxypimeloyl-CoA + NAD+ <=> 3-Oxopimeloyl-CoA + NADH + H+ (R05305, EC 1.1.1.35). Catalysed by 3-hydroxyacyl-CoA dehydrogenase / enoyl-CoA hydratase / 3-hydroxybutyryl-CoA epimerase: OG774_24305.
* 3-Oxopimeloyl-CoA <=> Glutaryl-CoA. 3-Oxopimeloyl-CoA + CoA <=> Glutaryl-CoA + Acetyl-CoA (R05586, EC 2.3.1.16). Catalysed by acetyl-CoA acyltransferase: OG774_14245.
* Biotin <=> Biotinyl-5'-AMP. ATP + Biotin <=> Diphosphate + Biotinyl-5'-AMP (R01074, EC 6.3.4.15). Catalysed by BirA family transcriptional regulator, biotin operon repressor / biotin---[acetyl-CoA-carboxylase] ligase: OG774_12945.
* Biotinyl-5'-AMP <=> Holo-[carboxylase]. Biotinyl-5'-AMP + Apo-[carboxylase] <=> AMP + Holo-[carboxylase] (R05145, EC 6.3.4.15). Catalysed by BirA family transcriptional regulator, biotin operon repressor / biotin---[acetyl-CoA-carboxylase] ligase: OG774_12945.
* Urea <=> Urea-1-carboxylate. ATP + Urea + HCO3- <=> ADP + Orthophosphate + Urea-1-carboxylate (R00774, EC 6.3.4.6). Catalysed by urea/guanidine carboxylase: OG774_17855.
* Urea <=> HCO3-. Urea + 2 H2O <=> HCO3- + 2 Ammonia (R13420, EC 3.5.1.5). Catalysed by urease subunit alpha: ureC (OG774_03870), OG774_25050; urease subunit gamma/beta: OG774_03875, ureA (OG774_25055).
* HCO3- <=> CO2. HCO3- + H+ <=> CO2 + H2O (R10092, EC 4.2.1.1). Catalysed by carbonic anhydrase: OG774_03370, OG774_10245.
* alpha-Maltose 1-phosphate <=> Amylose. alpha-Maltose 1-phosphate + Amylose(n) <=> Orthophosphate + Amylose(n+2) (R09994, EC 2.4.99.16). Catalysed by starch synthase (maltosyl-transferring): OG774_11605.
* Starch <=> Dextrin. Starch <=> Dextrin + Maltose (R02112, EC 3.2.1.1). Catalysed by maltose alpha-D-glucosyltransferase / alpha-amylase: treS (OG774_11615).
* Maltodextrin <=> Maltose. Maltodextrin + H2O <=> Maltose (R11262, EC 3.2.1.1). Catalysed by maltose alpha-D-glucosyltransferase / alpha-amylase: treS.
* Maltose <=> D-Glucose. Maltose + H2O <=> 2 D-Glucose (R00028, EC 3.2.1.20). Catalysed by alpha-glucosidase: OG774_20995.
* Maltose <=> alpha,alpha-Trehalose (R01557, EC 5.4.99.16). Catalysed by maltose alpha-D-glucosyltransferase / alpha-amylase: treS.
* Maltose <=> D-Glucose. Amylose + n D-Glucose <=> n Maltose (R05196, EC 2.4.1.25). Catalysed by 4-alpha-glucanotransferase: OG774_29640.
* Maltose <=> alpha-Maltose 1-phosphate. ATP + Maltose <=> ADP + alpha-Maltose 1-phosphate (R09945, EC 2.7.1.175). Catalysed by maltokinase: OG774_11620.
* S-Adenosyl-L-homocysteine <=> S-Inosyl-L-homocysteine. S-Adenosyl-L-homocysteine + H2O <=> S-Inosyl-L-homocysteine + Ammonia (R00193, EC 3.5.4.28). Catalysed by 5-methylthioadenosine/S-adenosylhomocysteine deaminase: OG774_21825.
* 4a-Hydroxytetrahydrobiopterin <=> Dihydrobiopterin. 4a-Hydroxytetrahydrobiopterin <=> Dihydrobiopterin + H2O (R04734, EC 4.2.1.96). Catalysed by 4a-hydroxytetrahydrobiopterin dehydratase: OG774_26985.
* Tyramine <=> 4-Hydroxyphenylacetaldehyde. Tyramine + H2O + Oxygen <=> 4-Hydroxyphenylacetaldehyde + Ammonia + Hydrogen peroxide (R02382, EC 1.4.3.21). Catalysed by primary-amine oxidase: OG774_25085.
* 1,3-Diaminopropane <=> 3-Aminopropanal. 1,3-Diaminopropane + Oxygen + H2O <=> 3-Aminopropanal + Ammonia + Hydrogen peroxide (R03139, EC 1.4.3.21). Catalysed by primary-amine oxidase: OG774_25085.
* Reduced FMN <=> FMN. Reduced FMN + NADP+ <=> FMN + NADPH + H+ (R05706, EC 1.5.1.38). Catalysed by FMN reductase: OG774_14020.
* Formaldehyde <=> Formate. Formaldehyde + NAD+ + H2O <=> Formate + NADH + H+ (R00604, EC 1.2.1.46). Catalysed by glutathione-independent formaldehyde dehydrogenase: fdhA (OG774_10160).
* Formaldehyde <=> Formate. 2 Formaldehyde + H2O <=> Formate + Methanol (R00614, EC 1.2.98.1). Catalysed by formaldehyde dismutase / methanol dehydrogenase: mdo (OG774_15480).
* Methylamine <=> N-Methyl-L-glutamate. Methylamine + L-Glutamate <=> Ammonia + N-Methyl-L-glutamate (R01586, EC 2.1.1.21). Catalysed by methylamine---glutamate N-methyltransferase subunit A: OG774_04355, OG774_13690; methylamine---glutamate N-methyltransferase subunit B: OG774_04350, OG774_13685; methylamine---glutamate N-methyltransferase subunit C: OG774_04345, OG774_13680.
* N-Methyl-L-glutamate <=> Formaldehyde. N-Methyl-L-glutamate + Acceptor + H2O <=> L-Glutamate + Formaldehyde + Reduced acceptor (R00609, EC 1.5.99.5). Catalysed by methylglutamate dehydrogenase subunit B: OG774_13740; methylglutamate dehydrogenase subunit D: OG774_13750.
* D-Galacturonate <=> D-Galactaro-1,5-lactone. D-Galacturonate + NAD+ <=> D-Galactaro-1,5-lactone + NADH + H+ (R10841, EC 1.1.1.203). Catalysed by uronate dehydrogenase: OG774_25190.
* Acetone <=> Methyl acetate. Acetone + NADPH + H+ + Oxygen <=> Methyl acetate + NADP+ + H2O (R10704, EC 1.14.13.226). Catalysed by acetone monooxygenase (methyl acetate-forming): OG774_13790.
* Methyl acetate <=> Acetate. Methyl acetate + H2O <=> Acetate + Methanol (R10705, EC 3.1.1.114). Catalysed by methyl acetate hydrolase: OG774_18235.
* Molybdoenzyme molybdenum cofactor <=> Guanylyl molybdenum cofactor. Molybdoenzyme molybdenum cofactor + GTP <=> Guanylyl molybdenum cofactor + Diphosphate (R11581, EC 2.7.7.77). Catalysed by molybdenum cofactor guanylyltransferase: OG774_19015.
* Sarcosine <=> Betaine. 2 S-Adenosyl-L-methionine + Sarcosine <=> 2 S-Adenosyl-L-homocysteine + Betaine (R10061, EC 2.1.1.157). Catalysed by glycine/sarcosine/dimethylglycine N-methyltransferase: OG774_25600.
* Dopamine <=> 3,4-Dihydroxyphenylacetaldehyde. Dopamine + H2O + Oxygen <=> 3,4-Dihydroxyphenylacetaldehyde + Ammonia + Hydrogen peroxide (R04300, EC 1.4.3.21). Catalysed by primary-amine oxidase: OG774_25085.
* 5-Oxoproline <=> L-Glutamate. ATP + 5-Oxoproline + 2 H2O <=> ADP + Orthophosphate + L-Glutamate (R00251, EC 3.5.2.9). Catalysed by 5-oxoprolinase (ATP-hydrolysing) subunit A: OG774_10745, OG774_17825.
* Propanoate <=> Propanoyl-CoA. ATP + Propanoate + CoA <=> AMP + Diphosphate + Propanoyl-CoA (R00925, EC 6.2.1.1, 6.2.1.17). Catalysed by acetyl-CoA synthetase: OG774_00990, acs, OG774_27850, OG774_28790; propionyl-CoA synthetase: OG774_21840.
* Propanoate <=> Propanoyl phosphate. ATP + Propanoate <=> ADP + Propanoyl phosphate (R01353, EC 2.7.2.1). Catalysed by acetate kinase: OG774_13455.
* D-Tagatose 6-phosphate <=> D-Tagatose 1,6-bisphosphate. D-Tagatose 6-phosphate + ATP <=> D-Tagatose 1,6-bisphosphate + ADP (R03236, EC 2.7.1.11). Catalysed by 6-phosphofructokinase 1: OG774_01980, OG774_09020; ATP-dependent phosphofructokinase / diphosphate-dependent phosphofructokinase: OG774_07280.
* D-Tagatose 6-phosphate <=> D-Tagatose 1,6-bisphosphate. CTP + D-Tagatose 6-phosphate <=> CDP + D-Tagatose 1,6-bisphosphate (R03237, EC 2.7.1.11). Catalysed by 6-phosphofructokinase 1: OG774_01980, OG774_09020.
* D-Tagatose 6-phosphate <=> D-Tagatose 1,6-bisphosphate. UTP + D-Tagatose 6-phosphate <=> UDP + D-Tagatose 1,6-bisphosphate (R03238, EC 2.7.1.11). Catalysed by 6-phosphofructokinase 1: OG774_01980, OG774_09020.
* D-Tagatose 6-phosphate <=> D-Tagatose 1,6-bisphosphate. ITP + D-Tagatose 6-phosphate <=> IDP + D-Tagatose 1,6-bisphosphate (R03239, EC 2.7.1.11). Catalysed by 6-phosphofructokinase 1: OG774_01980, OG774_09020.
* myo-Inositol 4-phosphate <=> myo-Inositol. myo-Inositol 4-phosphate + H2O <=> myo-Inositol + Orthophosphate (R01186, EC 3.1.3.25). Catalysed by myo-inositol-1(or 4)-monophosphatase: OG774_09535, OG774_21230.
* Glycerone <=> Glycerone phosphate. Phosphoenolpyruvate + Glycerone <=> Pyruvate + Glycerone phosphate (R01012, EC 2.7.1.121). Catalysed by phosphoenolpyruvate---glycerone phosphotransferase subunit DhaK: dhaK (OG774_28550); phosphoenolpyruvate---glycerone phosphotransferase subunit DhaL: dhaL (OG774_28555).
* 4-Aminobutyraldehyde <=> 4-Aminobutanoate. 4-Aminobutyraldehyde + NADP+ + H2O <=> 4-Aminobutanoate + NADPH + H+ (R01986, EC 1.2.1.3). Catalysed by aldehyde dehydrogenase (NAD+): OG774_00100, OG774_13815.
* 4-Aminobutyraldehyde <=> 4-Aminobutanoate. 4-Aminobutyraldehyde + NAD+ + H2O <=> 4-Aminobutanoate + NADH + H+ (R02549, EC 1.2.1.3). Catalysed by aldehyde dehydrogenase (NAD+): OG774_00100, OG774_13815.
* N-Methylputrescine <=> 1-Methylpyrrolinium. N-Methylputrescine + Oxygen + H+ <=> 1-Methylpyrrolinium + Hydrogen peroxide + Ammonia (R04027, EC 1.4.3.21). Catalysed by primary-amine oxidase: OG774_25085.
* Creatinine <=> N-Methylhydantoin. Creatinine + H2O <=> N-Methylhydantoin + Ammonia (R02922, EC 3.5.4.21). Catalysed by cytosine/creatinine deaminase: OG774_15180; cytosine/creatinine deaminase: OG774_23355.
* N-Methylhydantoin <=> N-Carbamoylsarcosine. ATP + N-Methylhydantoin + 2 H2O <=> ADP + Orthophosphate + N-Carbamoylsarcosine (R03187, EC 3.5.2.14). Catalysed by N-methylhydantoinase A: OG774_13885; N-methylhydantoinase B: OG774_13880.
* L-Glutamate 5-semialdehyde <=> L-Glutamate. L-Glutamate 5-semialdehyde + NAD+ + H2O <=> L-Glutamate + NADH + H+ (R00245, EC 1.2.1.88). Catalysed by RHH-type transcriptional regulator, proline utilization regulon repressor / proline dehydrogenase / delta 1-pyrroline-5-carboxylate dehydrogenase: OG774_27540.
* 3'-Phosphoadenylyl sulfate <=> Adenylyl sulfate. 3'-Phosphoadenylyl sulfate + H2O <=> Adenylyl sulfate + Orthophosphate (R00508, EC 3.1.3.7). Catalysed by 3'(2'), 5'-bisphosphate nucleotidase: OG774_09555.
* Parapyruvate <=> Pyruvate. Parapyruvate <=> 2 Pyruvate (R00008, EC 4.1.3.17). Catalysed by 4-hydroxy-4-methyl-2-oxoglutarate aldolase: OG774_12315.
* UDP-L-arabinose <=> UDP-L-arabinofuranose (R09009, EC 5.4.99.9). Catalysed by UDP-galactopyranose mutase: glf.
* sn-Glycerol 3-phosphate <=> Glycerol. sn-Glycerol 3-phosphate + H2O <=> Glycerol + Orthophosphate (R00841, EC 3.1.3.21). Catalysed by glycerol-1-phosphatase: OG774_03680.
* sn-Glycerol 3-phosphate <=> Glycerone phosphate. sn-Glycerol 3-phosphate + NAD+ <=> Glycerone phosphate + NADH + H+ (R00842, EC 1.1.1.94). Catalysed by glycerol-3-phosphate dehydrogenase (NAD(P)+): OG774_11020, OG774_15795.
* sn-Glycerol 3-phosphate <=> Glycerone phosphate. sn-Glycerol 3-phosphate + NADP+ <=> Glycerone phosphate + NADPH + H+ (R00844, EC 1.1.1.94). Catalysed by glycerol-3-phosphate dehydrogenase (NAD(P)+): OG774_11020, OG774_15795.
* sn-Glycerol 3-phosphate <=> Glycerol. ATP + Glycerol <=> ADP + sn-Glycerol 3-phosphate (R00847, EC 2.7.1.30). Catalysed by glycerol kinase: glpK (OG774_13015).
* sn-Glycerol 3-phosphate <=> Glycerone phosphate. sn-Glycerol 3-phosphate + FAD <=> Glycerone phosphate + FADH2 (R00848, EC 1.1.5.3). Catalysed by glycerol-3-phosphate dehydrogenase: OG774_13005.
* cis-4-Hydroxy-D-proline <=> 1-Pyrroline-4-hydroxy-2-carboxylate. cis-4-Hydroxy-D-proline + Oxygen <=> 1-Pyrroline-4-hydroxy-2-carboxylate + Hydrogen peroxide (R04221, EC 1.4.3.3). Catalysed by D-amino-acid oxidase: OG774_02315.
* Ethanolamine <=> Acetaldehyde. Ethanolamine <=> Acetaldehyde + Ammonia (R00749, EC 4.3.1.7). Catalysed by ethanolamine ammonia-lyase large subunit: OG774_06205; ethanolamine ammonia-lyase small subunit: eutC (OG774_06200).
* CDP-diacylglycerol <=> Phosphatidylglycerophosphate. CDP-diacylglycerol + sn-Glycerol 3-phosphate <=> CMP + Phosphatidylglycerophosphate (R01801, EC 2.7.8.5). Catalysed by CDP-diacylglycerol---glycerol-3-phosphate 3-phosphatidyltransferase: pgsA (OG774_10055).
* CDP-diacylglycerol + Phosphatidylglycerol <=> Cardiolipin. Phosphatidylglycerol + CDP-diacylglycerol <=> Cardiolipin + CMP (R02030, EC 2.7.8.41). Catalysed by cardiolipin synthase (CMP-forming): OG774_04645.
* D-Glucose 6-phosphate <=> D-Glucose. ATP + D-Glucose <=> ADP + D-Glucose 6-phosphate (R00299, EC 2.7.1.2). Catalysed by glucokinase: OG774_03070, OG774_08685.
* D-Glucose 6-phosphate <=> D-Fructose 6-phosphate (R00771, EC 5.3.1.9). Catalysed by glucose-6-phosphate isomerase: OG774_05675.
* D-Glucose 6-phosphate <=> 1D-myo-Inositol 3-phosphate (R07324, EC 5.5.1.4). Catalysed by myo-inositol-1-phosphate synthase: OG774_13420, OG774_20745.
* D-Ornithine <=> 5-Amino-2-oxopentanoic acid. D-Ornithine + H2O + Oxygen <=> 5-Amino-2-oxopentanoic acid + Ammonia + Hydrogen peroxide (R02457, EC 1.4.3.3). Catalysed by D-amino-acid oxidase: OG774_02315.
* Glutathione <=> Cys-Gly. Glutathione + H2O <=> Cys-Gly + L-Glutamate (R00494, EC 3.4.19.13). Catalysed by gamma-glutamyltranspeptidase / glutathione hydrolase: OG774_27495.
* Cys-Gly <=> Glycine + L-Cysteine. Cys-Gly + H2O <=> L-Cysteine + Glycine (R00899, EC 3.4.11.1, 3.4.11.2). Catalysed by leucyl aminopeptidase: OG774_02895, OG774_27160; aminopeptidase N: pepN (OG774_00085).
* Glutathione <=> (5-L-Glutamyl)-L-amino acid. Glutathione + L-Amino acid <=> Cys-Gly + (5-L-Glutamyl)-L-amino acid (R01262, EC 2.3.2.2). Catalysed by gamma-glutamyltranspeptidase / glutathione hydrolase: OG774_27495.
* R-S-Glutathione <=> R-S-Cysteinylglycine. R-S-Glutathione + H2O <=> R-S-Cysteinylglycine + L-Glutamate (R03916, EC 2.3.2.2). Catalysed by gamma-glutamyltranspeptidase / glutathione hydrolase: OG774_27495.
* R-S-Cysteinylglycine <=> S-Substituted L-cysteine. R-S-Cysteinylglycine + H2O <=> S-Substituted L-cysteine + Glycine (R04951, EC 3.4.11.1, 3.4.11.2). Catalysed by leucyl aminopeptidase: OG774_02895, OG774_27160; aminopeptidase N: pepN.
* Glutathione disulfide <=> Glutathione. 2 Glutathione + ROOH <=> Glutathione disulfide + H2O + ROH (R12578, EC 1.11.1.27). Catalysed by glutaredoxin/glutathione-dependent peroxiredoxin: OG774_04495.
* L-Fuculose 1-phosphate <=> Glycerone phosphate. L-Fuculose 1-phosphate <=> Glycerone phosphate + (S)-Lactaldehyde (R02262, EC 4.1.2.17). Catalysed by L-fuculose-phosphate aldolase: OG774_13655.
* Nitroalkane <=> Nitrite. Ethylnitronate + Oxygen + Reduced FMN <=> Acetaldehyde + Nitrite + FMN + H2O (R00025, EC 1.13.12.16). Catalysed by nitronate monooxygenase: OG774_08095.
* 4-Carboxy-4-hydroxy-2-oxoadipate <=> Oxaloacetate. 4-Carboxy-4-hydroxy-2-oxoadipate <=> Oxaloacetate + Pyruvate (R00350, EC 4.1.3.17). Catalysed by 4-hydroxy-4-methyl-2-oxoglutarate aldolase: OG774_12315.
* 4-Hydroxy-2-oxoglutarate <=> Glyoxylate. 4-Hydroxy-2-oxoglutarate <=> Pyruvate + Glyoxylate (R00470, EC 4.1.3.42). Catalysed by 2-dehydro-3-deoxyphosphogluconate aldolase / (4S)-4-hydroxy-2-oxoglutarate aldolase: OG774_25805.
* L-Asparagine <=> L-Aspartate. L-Asparagine + H2O <=> L-Aspartate + Ammonia (R00485, EC 3.5.1.1). Catalysed by L-asparaginase: OG774_06040.
* Formamide <=> Ammonia. Formamide + H2O <=> Formate + Ammonia (R00524, EC 3.5.1.49). Catalysed by formamidase: OG774_02045.
* L-Asparagine <=> L-Aspartate. ATP + L-Aspartate + L-Glutamine + H2O <=> AMP + Diphosphate + L-Asparagine + L-Glutamate (R00578, EC 6.3.5.4). Catalysed by asparagine synthase (glutamine-hydrolysing): OG774_00110, asnB (OG774_02965), asnB (OG774_20965), asnB (OG774_28950).
* ITP <=> IMP. ITP + H2O <=> IMP + Diphosphate (R00720, EC 3.6.1.66). Catalysed by XTP/dITP diphosphohydrolase: rdgB.
* ITP <=> IDP. ATP + IDP <=> ADP + ITP (R00722, EC 2.7.4.6). Catalysed by nucleoside-diphosphate kinase: ndk.
* Ethanol <=> Acetaldehyde. Ethanol + NADP+ <=> Acetaldehyde + NADPH + H+ (R00746, EC 1.1.1.2). Catalysed by alcohol dehydrogenase (NADP+): OG774_28000.
* Mannitol <=> D-Fructose. Mannitol + NAD+ <=> D-Fructose + NADH + H+ (R00868, EC 1.1.1.67). Catalysed by mannitol 2-dehydrogenase: OG774_03810.
* D-Sorbitol <=> D-Fructose. D-Sorbitol + NAD+ <=> D-Fructose + NADH + H+ (R00875, EC 1.1.1.14). Catalysed by L-iditol 2-dehydrogenase: OG774_01170.
* Dolichyl phosphate D-mannose <=> GDP-mannose + Dolichyl phosphate. GDP-mannose + Dolichyl phosphate <=> GDP + Dolichyl phosphate D-mannose (R01009, EC 2.4.1.83). Catalysed by dolichol-phosphate mannosyltransferase: OG774_04905.
* D-Ribose <=> D-Ribose 5-phosphate. ATP + D-Ribose <=> ADP + D-Ribose 5-phosphate (R01051, EC 2.7.1.15). Catalysed by ribokinase: OG774_11550.
* Butanal <=> Butanoyl-CoA. Butanal + CoA + NAD+ <=> Butanoyl-CoA + NADH + H+ (R01172, EC 1.2.1.10). Catalysed by acetaldehyde dehydrogenase: OG774_07870.
* O-Acetyl-L-homoserine <=> L-Homocysteine. O-Acetyl-L-homoserine + Hydrogen sulfide <=> L-Homocysteine + Acetate (R01287, EC 2.5.1.49). Catalysed by O-acetylhomoserine (thiol)-lyase: OG774_01390, OG774_23280.
* 5-Methylcytosine <=> Thymine. 5-Methylcytosine + H2O <=> Thymine + Ammonia (R01411, EC 3.5.4.1). Catalysed by cytosine/creatinine deaminase: OG774_15180; cytosine/creatinine deaminase: OG774_23355.
* D-Xylose <=> D-Xylulose (R01432, EC 5.3.1.5). Catalysed by xylose isomerase: xylA.
* Cob(I)alamin <=> Cobamide coenzyme. ATP + Cob(I)alamin <=> Triphosphate + Cobamide coenzyme (R01492, EC 2.5.1.17). Catalysed by cob(I)alamin adenosyltransferase: OG774_11805; cob(I)alamin adenosyltransferase: cobO.
* Deoxycytidine <=> dCMP. dCMP + H2O <=> Deoxycytidine + Orthophosphate (R01664, EC 3.1.3.5). Catalysed by 5'-nucleotidase: OG774_16865.
